Nucleotide Salvage Pathway in an organism or community that the file does not name
Subsystem of iAalg (maureencarey/paradigm), a genome-scale metabolic model of an organism or community that the file does not name. It holds 45 reactions and 2 genes.
The model file names no subsystems; reactions are grouped by the subsystem or pathway that their identifiers have in BiGG, VMH, KEGG or MetaCyc, so a group may be only a fragment of its pathway.

reaction | equation | compartment | EC | gene rule | PMID
Adenosine kinase | Adenosine + ATP => ADP + AMP + H+ | cytoplasm | 2.7.1.74, 2.7.1.20 | - | -
Ap5A hydrolase | P1,P5-Bis(5'-adenosyl) pentaphosphate + H2O => ADP + ATP + 2 H+ | cytoplasm | 3.6.1.61 | - | -
Deoxyuridine kinase (ATP:Deoxyuridine) | ATP + Deoxyuridine => ADP + DUMP + H+ | cytoplasm | 2.7.1.145, 2.7.1.21 | - | -
Uridylate kinase (dUMP) | ATP + DUMP => ADP + DUDP | cytoplasm | 2.7.4.13, 2.7.4.9, 2.7.4.4 | - | -
Nucleoside-diphosphate kinase (ATP:dUDP) | ATP + DUDP => ADP + DUTP | cytoplasm | 2.7.4.6 | - | -
DUTP diphosphatase | DUTP + H2O => DUMP + H+ + Diphosphate | cytoplasm | 3.6.1.-, 3.6.1.9, 3.6.1.23 | - | -
Thymidylate synthase | DUMP + 5,10-Methylenetetrahydrofolate => 7,8-Dihydrofolate + DTMP | cytoplasm | 2.1.1.45 | - | -
Deoxyadenylate kinase | ATP + DAMP => ADP + DADP | cytoplasm | 2.7.4.13, 2.7.4.11, 2.7.4.3 | - | -
Nucleoside-diphosphate kinase (ATP:dADP) | ATP + DADP => ADP + DATP | cytoplasm | 2.7.4.6 | - | -
Nucleoside-diphosphate kinase (ATP:dTDP) | ATP + DTDP => ADP + DTTP | cytoplasm | 2.7.4.6 | - | -
Nucleoside-triphosphatase (GTP) | GTP + H2O => GDP + H+ + Phosphate | cytoplasm | 3.6.5.3, 3.6.1.5, 3.6.5.4, 3.6.5.1, 3.6.5.5, 3.6.5.2, 3.6.5.6, 3.6.1.15 | - | -
Thymidine kinase (ATP:thymidine) | ATP + Thymidine => ADP + DTMP + H+ | cytoplasm | 2.7.1.145, 2.7.1.21 | - | -
Adentylate kinase (GTP) | AMP + GTP => ADP + GDP | cytoplasm | 2.7.4.10, 2.7.4.4 | - | -
Ap4A synthetase | 2 ATP + H+ => P1,P4-Bis(5'-adenosyl) tetraphosphate + Diphosphate | cytoplasm | 2.7.7 | - | -
Ap4A hydrolase | P1,P4-Bis(5'-adenosyl) tetraphosphate + H2O => 2 ADP + 2 H+ | cytoplasm | 3.6.1.41 | - | -
Deoxyguanylate kinase (dGMP:ATP) | ATP + DGMP => ADP + DGDP | cytoplasm | 2.7.4.13, 2.7.4.8, 2.7.4.12 | - | -
Nucleoside-diphosphate kinase (ATP:dGDP) | ATP + DGDP => ADP + DGTP | cytoplasm | 2.7.4.6 | - | -
Gp4G hydrolase | P1,P4-Bis(5'-guanosyl) tetraphosphate + H2O => 2 GDP + 2 H+ | cytoplasm | - | - | -
Nucleoside-diphosphate kinase (ATP:GDP) | ATP + GDP => ADP + GTP | cytoplasm | 2.7.4.6 | - | -
Nucleoside-diphosphate kinase (ATP:UDP) | ATP + UDP => ADP + UTP | cytoplasm | 2.7.4.6 | - | -
Ribonucleoside-diphosphate reductase (GDP) | GDP + Reduced thioredoxin => DGDP + H2O + Oxidized thioredoxin | cytoplasm | 1.17.4.1 | - | -
Nucleoside diphosphatase  GDP | GDP + H2O => GMP + H+ + Phosphate | cytoplasm | 3.6.1.6, 3.6.1.5, 3.6.1.42 | - | -
Guanylate kinase (GMP:ATP) | ATP + GMP => ADP + GDP | cytoplasm | 2.7.4.8 | - | -
Adenylate kinase | AMP + ATP => 2 ADP | cytoplasm | 2.7.4.3 | - | -
Adentylate kinase (ITP) | AMP + ITP => ADP + IDP | cytoplasm | - | - | -
Cytidylate kinase (CMP) | ATP + CMP => ADP + CDP | cytoplasm | 2.7.4.25, 2.7.4.14 | - | -
Nucleoside-diphosphate kinase (ATP:CDP) | ATP + CDP => ADP + CTP | cytoplasm | 2.7.4.6 | - | -
Nucleoside-triphosphatase (CTP) | CTP + H2O => CDP + H+ + Phosphate | cytoplasm | 3.6.1.5, 3.6.1.15 | - | -
Ribonucleoside-diphosphate reductase (CDP) | CDP + Reduced thioredoxin => DCDP + H2O + Oxidized thioredoxin | cytoplasm | 1.17.4.1 | - | -
Nucleoside-diphosphate kinase (ATP:dCDP) | ATP + DCDP => ADP + DCTP | cytoplasm | 2.7.4.6 | - | -
DCTP deaminase | DCTP + H2O + H+ => DUTP + Ammonium | cytoplasm | 3.5.4.13 | - | -
CDP phosphohydrolase | CDP + H2O => CMP + H+ + Phosphate | cytoplasm | 3.6.1.6, 3.6.1.5 | - | -
Cytidylate kinase (dCMP) | ATP + DCMP => ADP + DCDP | cytoplasm | 2.7.4.13, 2.7.4.25, 2.7.4.14 | - | -
Ribonucleoside-diphosphate reductase (ADP) | ADP + Reduced thioredoxin => DADP + H2O + Oxidized thioredoxin | cytoplasm | 1.17.4.1 | - | -
Ribonucleoside-diphosphate reductase (UDP) | Reduced thioredoxin + UDP => DUDP + H2O + Oxidized thioredoxin | cytoplasm | 1.17.4.1 | - | -
Nucleoside diphosphatase  ADP | ADP + H2O => AMP + H+ + Phosphate | cytoplasm | 3.6.1.5, 3.6.1.9, 3.1.3.2, 3.6.1.53, 3.6.1.15 | - | -
Nucleoside diphosphatase  UDP | H2O + UDP => H+ + Phosphate + UMP | cytoplasm | 3.1.3.2, 3.6.1.6, 3.6.1.5, 3.6.1.9 | - | -
UMP kinase | ATP + UMP => ADP + UDP | cytoplasm | 2.7.4.4, 2.7.4.22, 2.7.4.14 | - | -
Guanylate cyclase | GTP => 3',5'-Cyclic GMP + Diphosphate | cytoplasm | 4.6.1.1, 4.6.1.2 | H312_00118 or H312_00325 | -
Pyrimidine-nucleoside phosphorylase (uracil) | Phosphate + Uridine => Alpha-D-Ribose 1-phosphate + Uracil | cytoplasm | 2.4.2.3, 2.4.2.2 | - | -
Pyrimidine oxygenase | H+ + NADH + O2 + Uracil => NAD+ + Ureidoacrylate peracid | cytoplasm | - | - | -
Peroxyureidoacrylate hydrolase | H2O + Ureidoacrylate peracid => Carbamate + H+ + Peroxyaminoacrylate | cytoplasm | 3.5.1.110 | - | -
Carbamate deaminase | Carbamate + 2 H+ => CO2 + Ammonium | cytoplasm | 4.2.1.104, 3.5.1.110 | - | -
Peroxyaminoacrylate reductase | NADH + Peroxyaminoacrylate => 3-Aminoacrylate + H2O + NAD+ | cytoplasm | - | - | -
3-aminoacrylate hydrolase | 3-Aminoacrylate + H2O + H+ => Malonate semialdehyde + Ammonium | cytoplasm | 3.5.1.- | - | -